Oxford Tomato Core Model (taritkonuntakiet/dphil-fba-models): glycolysisIV(plantcytosol)
Organism: an organism or community that the file does not name
18 reactions.

reaction | equation | compartment | EC | gene rule | PMID
3PGAREARR-RXN:Phosphoglycerate mutase | 3-Phosphoglycerate ⇌ 2-PG | plastid | 5.4.2.1 | - | -
2PGADEHYDRAT-RXN:Phosphopyruvate hydratase | 2-PG ⇌ PHOSPHO-ENOL-PYRUVATE + H2O | plastid | 4.2.1.11 | - | -
PEPDEPHOS-RXN:Pyruvate kinase | 0.9 H+ + 0.2 aADP + PHOSPHO-ENOL-PYRUVATE + 0.8 ADP → Pyruvate + 0.9 ATP + 0.1 aATP | plastid | 2.7.1.40 | - | -
PHOSGLYPHOS-RXN:Phosphoglycerate kinase | 0.9 ATP + 0.1 aATP + 3-Phosphoglycerate + 0.1 H+ ⇌ 0.8 ADP + 0.2 aADP + 1,3-Bisphospho-D-glycerate | plastid | 2.7.2.3 | - | -
GAPOXNPHOSPHN-RXN:Glyceraldehyde 3-phosphate dehydrogenase (phosphorylating) | NAD + Pi + Glyceraldehyde3-phosphate ⇌ 1,3-Bisphospho-D-glycerate + H+ + NADH | plastid | 1.2.1.12 | - | -
6PFRUCTPHOS-RXN:NIL | 0.1 aATP + FRUCTOSE-6P + 0.9 ATP → 0.9 H+ + 0.8 ADP + FRUCTOSE-16-DIPHOSPHATE + 0.2 aADP | plastid | 2.7.1.11 | - | -
F16ALDOLASE-RXN:Fructose-bisphosphate aldolase | FRUCTOSE-16-DIPHOSPHATE ⇌ Glyceraldehyde3-phosphate + DIHYDROXY-ACETONE-PHOSPHATE | plastid | 4.1.2.13 | - | -
TRIOSEPISOMERIZATION-RXN:Triosephosphate isomerase | Glyceraldehyde3-phosphate ⇌ DIHYDROXY-ACETONE-PHOSPHATE | plastid | 5.3.1.1 | - | -
2.7.1.90-RXN:Diphosphate--fructose-6-phosphate 1-phosphotransferase | FRUCTOSE-6P + 0.65 PPi + 0.35 aPPI ⇌ 0.7 Pi + 0.3 aPi + FRUCTOSE-16-DIPHOSPHATE + 1.05 H+ | cytoplasm | 2.7.1.90 | - | -
F16ALDOLASE-RXN:Fructose-bisphosphate aldolase | FRUCTOSE-16-DIPHOSPHATE ⇌ Glyceraldehyde3-phosphate + DIHYDROXY-ACETONE-PHOSPHATE | cytoplasm | 4.1.2.13 | - | -
TRIOSEPISOMERIZATION-RXN:Triosephosphate isomerase | Glyceraldehyde3-phosphate ⇌ DIHYDROXY-ACETONE-PHOSPHATE | cytoplasm | 5.3.1.1 | - | -
GAPOXNPHOSPHN-RXN:Glyceraldehyde 3-phosphate dehydrogenase (phosphorylating) | Glyceraldehyde3-phosphate + 0.3 aPi + 0.7 Pi + NAD ⇌ 1.3 H+ + NADH + 1,3-Bisphospho-D-glycerate | cytoplasm | 1.2.1.12 | - | -
PHOSGLYPHOS-RXN:Phosphoglycerate kinase | 0.35 aATP + 0.15 H+ + 3-Phosphoglycerate + 0.65 ATP ⇌ 0.5 ADP + 0.5 aADP + 1,3-Bisphospho-D-glycerate | cytoplasm | 2.7.2.3 | - | -
PEPDEPHOS-RXN:Pyruvate kinase | 0.85 H+ + 0.5 ADP + PHOSPHO-ENOL-PYRUVATE + 0.5 aADP → 0.35 aATP + 0.65 ATP + Pyruvate | cytoplasm | 2.7.1.40 | - | -
6PFRUCTPHOS-RXN:NIL | 0.65 ATP + FRUCTOSE-6P + 0.35 aATP → 0.5 aADP + 0.85 H+ + FRUCTOSE-16-DIPHOSPHATE + 0.5 ADP | cytoplasm | 2.7.1.11 | - | -
1.2.1.9-RXN:Glyceraldehyde-3-phosphate dehydrogenase (NADP+) | H2O + Glyceraldehyde3-phosphate + NADP → 2 H+ + 3-Phosphoglycerate + NADPH | cytoplasm | 1.2.1.9 | - | -
3PGAREARR-RXN:Phosphoglycerate mutase | 3-Phosphoglycerate ⇌ 2-PG | cytoplasm | 5.4.2.1 | - | -
2PGADEHYDRAT-RXN:Phosphopyruvate hydratase | 2-PG ⇌ PHOSPHO-ENOL-PYRUVATE + H2O | cytoplasm | 4.2.1.11 | - | -